# Metabolic pathways - Polaromonas naphthalenivorans (part 5 of 9)
KEGG pathway pna01100
Organism: Polaromonas naphthalenivorans (Prokaryotes > Bacteria > Betaproteobacteria > Polaromonas)
Projected from a reference pathway through KEGG orthologs, so not all of it need apply to this organism.

C5 isoprenoid biosynthesis, non-mevalonate pathway (module M00096, partly present)
7. 1-Hydroxy-2-methyl-2-butenyl 4-diphosphate <=> Isopentenyl diphosphate. 1-Hydroxy-2-methyl-2-butenyl 4-diphosphate + 2 Reduced ferredoxin + 2 H+ <=> Isopentenyl diphosphate + 2 Oxidized ferredoxin + H2O (R05884, EC 1.17.7.4). Catalysed by 4-hydroxy-3-methylbut-2-en-1-yl diphosphate reductase: Pnap_3337.
8. Isopentenyl diphosphate <=> Dimethylallyl diphosphate. Reaction R01123. No gene is listed for this step.

Catechol meta-cleavage, catechol => acetyl-CoA / 4-methylcatechol => propanoyl-CoA (module M00569, partly present)
1. Catechol <=> 2-Hydroxymuconate semialdehyde. Reaction R00816. No gene is listed for this step.
2. 2-Hydroxymuconate semialdehyde <=> 2-Hydroxymuconate. Reaction R02762. No gene is listed for this step.
3. 2-Hydroxymuconate <=> gamma-Oxalocrotonate (R03966, EC 5.3.2.6). Catalysed by 4-oxalocrotonate tautomerase: Pnap_3733.
4. gamma-Oxalocrotonate <=> 2-Hydroxy-2,4-pentadienoate. Reaction R02602. No gene is listed for this step.
5. 2-Hydroxy-2,4-pentadienoate <=> 4-Hydroxy-2-oxopentanoate. 2-Hydroxy-2,4-pentadienoate + H2O <=> 4-Hydroxy-2-oxopentanoate (R02601, EC 4.2.1.80). Catalysed by 2-oxopent-4-enoate/cis-2-oxohex-4-enoate hydratase: Pnap_4144.
6. 4-Hydroxy-2-oxopentanoate <=> Pyruvate + Acetaldehyde. Acetaldehyde + Pyruvate <=> 4-Hydroxy-2-oxopentanoate (R00750, EC 4.1.3.39). Catalysed by 4-hydroxy-2-oxovalerate/4-hydroxy-2-oxohexanoate aldolase: Pnap_4142.
7. Acetaldehyde <=> Acetyl-CoA. Acetaldehyde + CoA + NAD+ <=> Acetyl-CoA + NADH + H+ (R00228, EC 1.2.1.10). Catalysed by acetaldehyde/propanal dehydrogenase: Pnap_4143.
8. New starting compound: 4-Methylcatechol <=> 2-Hydroxy-5-methyl-cis,cis-muconic semialdehyde. Reaction R05295. No gene is listed for this step.
9. 2-Hydroxy-5-methyl-cis,cis-muconic semialdehyde <=> 2-Hydroxy-5-methyl-cis,cis-muconate. Reaction R05353. No gene is listed for this step.
10. 2-Hydroxy-5-methyl-cis,cis-muconate <=> 2-Oxo-5-methyl-cis-muconate (R05389, EC 5.3.2.6). Catalysed by 4-oxalocrotonate tautomerase: Pnap_3733.
11. 2-Oxo-5-methyl-cis-muconate <=> 2-Hydroxy-cis-hex-2,4-dienoate. Reaction R05374. No gene is listed for this step.
12. 2-Hydroxy-cis-hex-2,4-dienoate <=> 4-Hydroxy-2-oxohexanoic acid. 2-Hydroxy-cis-hex-2,4-dienoate + H2O <=> 4-Hydroxy-2-oxohexanoic acid (R05864, EC 4.2.1.132). Catalysed by 2-oxopent-4-enoate/cis-2-oxohex-4-enoate hydratase: Pnap_4144.
13. 4-Hydroxy-2-oxohexanoic acid <=> Pyruvate + Propanal. Propanal + Pyruvate <=> 4-Hydroxy-2-oxohexanoic acid (R05298, EC 4.1.3.43). Catalysed by 4-hydroxy-2-oxovalerate/4-hydroxy-2-oxohexanoate aldolase: Pnap_4142.
14. Propanal <=> Propanoyl-CoA. Propanal + NAD+ + CoA <=> Propanoyl-CoA + NADH + H+ (R09097, EC 1.2.1.87). Catalysed by acetaldehyde/propanal dehydrogenase: Pnap_4143.

Cobalamin biosynthesis, aerobic, uroporphyrinogen III => precorrin 2 => cobyrinate a,c-diamide (module M00925, partly present)
1. Uroporphyrinogen III <=> Precorrin 2. Reaction R03194 (Pnap_1402, Pnap_2151, Pnap_3088), as in step 1 of module M00924.
2. Precorrin 2 <=> Precorrin 3A. S-Adenosyl-L-methionine + Precorrin 2 <=> S-Adenosyl-L-homocysteine + Precorrin 3A + H+ (R03948, EC 2.1.1.130). Catalysed by precorrin-2/cobalt-factor-2 C20-methyltransferase: Pnap_2158.
3. Precorrin 3A <=> Precorrin 3B. Reaction R05217. No gene is listed for this step.
4. Precorrin 3B <=> Precorrin 4. S-Adenosyl-L-methionine + Precorrin 3B <=> S-Adenosyl-L-homocysteine + Precorrin 4 (R05180, EC 2.1.1.131). Catalysed by precorrin-3B C17-methyltransferase / cobalt-factor III methyltransferase: Pnap_2153.
5. Precorrin 4 <=> Precorrin 5. S-Adenosyl-L-methionine + Precorrin 4 <=> S-Adenosyl-L-homocysteine + Precorrin 5 (R05181, EC 2.1.1.133). Catalysed by precorrin-4/cobalt-precorrin-4 C11-methyltransferase: Pnap_2163.
6. Precorrin 5 <=> Precorrin 6X. Reaction R05219. No gene is listed for this step.
7. Precorrin 6X <=> Precorrin 6Y. Reaction R05150. No gene is listed for this step.
8. Precorrin 6Y <=> Precorrin 8X. 2 S-Adenosyl-L-methionine + Precorrin 6Y <=> 2 S-Adenosyl-L-homocysteine + Precorrin 8X + CO2 (R05149, EC 2.1.1.132). Catalysed by precorrin-6B C5,15-methyltransferase / cobalt-precorrin-6B C5,C15-methyltransferase: Pnap_2159.
9. Precorrin 8X <=> Hydrogenobyrinate (R05177, EC 5.4.99.61). Catalysed by precorrin-8X/cobalt-precorrin-8 methylmutase: Pnap_2161.
10. Hydrogenobyrinate <=> Hydrogenobyrinate a,c diamide. Hydrogenobyrinate + 2 L-Glutamine + 2 ATP + 2 H2O <=> Hydrogenobyrinate a,c diamide + 2 Orthophosphate + 2 L-Glutamate + 2 ADP (R05224, EC 6.3.5.9). Catalysed by cobyrinic acid a,c-diamide synthase: Pnap_2367.
11. Hydrogenobyrinate a,c diamide <=> Cob(II)yrinate a,c diamide. Reaction R05227. No gene is listed for this step.

Formaldehyde assimilation, serine pathway (module M00346, partly present)
1. Glycine <=> L-Serine. 5,10-Methylenetetrahydrofolate + Glycine + H2O <=> Tetrahydrofolate + L-Serine (R00945, EC 2.1.2.1). Catalysed by glycine hydroxymethyltransferase: Pnap_2907.
2. L-Serine <=> Hydroxypyruvate. Reaction R00588. No gene is listed for this step.
3. Hydroxypyruvate <=> D-Glycerate. D-Glycerate + NAD+ <=> Hydroxypyruvate + NADH + H+ (R01388, EC 1.1.1.81). Catalysed by glyoxylate/hydroxypyruvate/2-ketogluconate reductase: Pnap_1622; glyoxylate/hydroxypyruvate reductase: Pnap_0476.
4. D-Glycerate <=> 2-Phospho-D-glycerate. D-Glycerate + ATP <=> 2-Phospho-D-glycerate + ADP (R08572, EC 2.7.1.165). Catalysed by glycerate 2-kinase: Pnap_1018.
5. 2-Phospho-D-glycerate <=> Phosphoenolpyruvate. Reaction R00658 (Pnap_1183), as in step 9 of module M00001.
6. Phosphoenolpyruvate <=> Oxaloacetate. Reaction R00345 (Pnap_3091), as in step 3 of module M00173.
7. Oxaloacetate <=> (S)-Malate. Reaction R00342 (Pnap_3030), as in step 10 of module M00009.
8. (S)-Malate <=> L-Malyl-CoA. Reaction R01256. No gene is listed for this step.
9. L-Malyl-CoA <=> Glyoxylate. Reaction R00473. No gene is listed for this step.
10. Glyoxylate <=> Glycine. Reaction R00588. No gene is listed for this step.

De novo pyrimidine biosynthesis, glutamine (+ PRPP) => UMP (module M00051, partly present)
1. L-Glutamine <=> Carbamoyl phosphate. 2 ATP + L-Glutamine + HCO3- + H2O <=> 2 ADP + Orthophosphate + L-Glutamate + Carbamoyl phosphate (R00575, EC 6.3.5.5). Catalysed by carbamoyl-phosphate synthase large subunit: Pnap_1775; carbamoyl-phosphate synthase small subunit: Pnap_1774.
2. Carbamoyl phosphate <=> N-Carbamoyl-L-aspartate. Carbamoyl phosphate + L-Aspartate <=> Orthophosphate + N-Carbamoyl-L-aspartate (R01397, EC 2.1.3.2). Catalysed by aspartate carbamoyltransferase catalytic subunit: Pnap_3345.
3. N-Carbamoyl-L-aspartate <=> (S)-Dihydroorotate. (S)-Dihydroorotate + H2O <=> N-Carbamoyl-L-aspartate (R01993, EC 3.5.2.3). Catalysed by dihydroorotase: Pnap_3344, Pnap_3451.
4. (S)-Dihydroorotate <=> Orotate. (S)-Dihydroorotate + Quinone <=> Orotate + Hydroquinone (R01868, EC 1.3.5.2). Catalysed by dihydroorotate dehydrogenase: Pnap_2617.
5. Orotate + 5-Phospho-alpha-D-ribose 1-diphosphate <=> Orotidine 5'-phosphate. Orotidine 5'-phosphate + Diphosphate <=> Orotate + 5-Phospho-alpha-D-ribose 1-diphosphate (R01870, EC 2.4.2.10). Catalysed by orotate phosphoribosyltransferase: Pnap_0168.
6. Orotidine 5'-phosphate <=> UMP. Orotidine 5'-phosphate <=> UMP + CO2 (R00965, EC 4.1.1.23). Catalysed by orotidine-5'-phosphate decarboxylase: Pnap_3843.

Leucine degradation, leucine => acetoacetate + acetyl-CoA (module M00036, partly present)
1. L-Leucine <=> 4-Methyl-2-oxopentanoate. L-Leucine + 2-Oxoglutarate <=> 4-Methyl-2-oxopentanoate + L-Glutamate (R01090, EC 2.6.1.42). Catalysed by branched-chain amino acid aminotransferase: Pnap_0147.
2. 4-Methyl-2-oxopentanoate + Enzyme N6-(lipoyl)lysine => [Dihydrolipoyllysine-residue (2-methylpropanoyl)transferase] S-(3-methylbutanoyl)dihydrolipoyllysine. Reaction R07601 then R07602. No gene is listed for this step.
3. [Dihydrolipoyllysine-residue (2-methylpropanoyl)transferase] S-(3-methylbutanoyl)dihydrolipoyllysine <=> 3-Methylbutanoyl-CoA + Enzyme N6-(dihydrolipoyl)lysine. Reaction R04097. No gene is listed for this step.
4. Enzyme N6-(dihydrolipoyl)lysine <=> Enzyme N6-(lipoyl)lysine. Reaction R07618 (Pnap_1784, Pnap_1858), as in step 6 of module M00009.
5. From the product of step 3: 3-Methylbutanoyl-CoA <=> 3-Methylcrotonyl-CoA. 3-Methylbutanoyl-CoA + FAD <=> 3-Methylcrotonyl-CoA + FADH2 (R04095, EC 1.3.8.4, 1.3.8.7). Catalysed by acyl-CoA dehydrogenase: Pnap_1911, Pnap_2142, Pnap_2701; isovaleryl-CoA dehydrogenase: Pnap_0455.
6. 3-Methylcrotonyl-CoA <=> 3-Methylglutaconyl-CoA. ATP + 3-Methylcrotonyl-CoA + HCO3- <=> ADP + Orthophosphate + 3-Methylglutaconyl-CoA (R04138, EC 6.4.1.4). Catalysed by 3-methylcrotonyl-CoA carboxylase alpha subunit: Pnap_0475; 3-methylcrotonyl-CoA carboxylase beta subunit: Pnap_0471.
7. 3-Methylglutaconyl-CoA <=> (S)-3-Hydroxy-3-methylglutaryl-CoA. (S)-3-Hydroxy-3-methylglutaryl-CoA <=> 3-Methylglutaconyl-CoA + H2O (R02085, EC 4.2.1.18). Catalysed by methylglutaconyl-CoA hydratase: Pnap_0473.
8. (S)-3-Hydroxy-3-methylglutaryl-CoA <=> Acetoacetate. (S)-3-Hydroxy-3-methylglutaryl-CoA <=> Acetyl-CoA + Acetoacetate (R01360, EC 4.1.3.4). Catalysed by hydroxymethylglutaryl-CoA lyase: Pnap_0477, Pnap_1123, Pnap_3506.

Ubiquinone biosynthesis, prokaryotes, chorismate (+ polyprenyl-PP) => ubiquinol (module M00117, partly present)
1. Chorismate <=> 4-Hydroxybenzoate. Reaction R01302. No gene is listed for this step.
2. 4-Hydroxybenzoate + all-trans-Polyprenyl diphosphate <=> 4-Hydroxy-3-polyprenylbenzoate. all-trans-Polyprenyl diphosphate + 4-Hydroxybenzoate <=> 4-Hydroxy-3-polyprenylbenzoate + Diphosphate (R05000, EC 2.5.1.39). Catalysed by 4-hydroxybenzoate polyprenyltransferase: Pnap_0326.
3. 4-Hydroxy-3-polyprenylbenzoate <=> 2-Polyprenylphenol. 2-Polyprenylphenol + CO2 <=> 4-Hydroxy-3-polyprenylbenzoate (R04985, EC 4.1.1.98). Catalysed by flavin prenyltransferase: Pnap_3371.
4. 2-Polyprenylphenol <=> 2-Polyprenyl-6-hydroxyphenol. Reaction R08768. No gene is listed for this step.
5. 2-Polyprenyl-6-hydroxyphenol <=> 2-Polyprenyl-6-methoxyphenol. 2-Polyprenyl-6-hydroxyphenol + S-Adenosyl-L-methionine <=> 2-Polyprenyl-6-methoxyphenol + S-Adenosyl-L-homocysteine (R08769, EC 2.1.1.222). Catalysed by 2-polyprenyl-6-hydroxyphenyl methylase / 3-demethylubiquinone-9 3-methyltransferase: Pnap_2788.
6. 2-Polyprenyl-6-methoxyphenol <=> 2-Methoxy-6-all-trans-polyprenyl-1,4-benzoquinol. Reaction R12658. No gene is listed for this step.
7. 2-Methoxy-6-all-trans-polyprenyl-1,4-benzoquinol <=> 5-Methoxy-2-methyl-3-(all-trans-polyprenyl)benzene-1,4-diol. S-Adenosyl-L-methionine + 2-Methoxy-6-all-trans-polyprenyl-1,4-benzoquinol <=> S-Adenosyl-L-homocysteine + 5-Methoxy-2-methyl-3-(all-trans-polyprenyl)benzene-1,4-diol (R09737, EC 2.1.1.201). Catalysed by demethylmenaquinone methyltransferase / 2-methoxy-6-polyprenyl-1,4-benzoquinol methylase: Pnap_0781.
8. 5-Methoxy-2-methyl-3-(all-trans-polyprenyl)benzene-1,4-diol <=> 3-Demethylubiquinol. 5-Methoxy-2-methyl-3-(all-trans-polyprenyl)benzene-1,4-diol + Reduced acceptor + Oxygen <=> 3-Demethylubiquinol + Acceptor + H2O (R12067, EC 1.14.99.60). Catalysed by 3-demethoxyubiquinol 3-hydroxylase: Pnap_0646.
9. 3-Demethylubiquinol <=> Ubiquinol. S-Adenosyl-L-methionine + 3-Demethylubiquinol <=> S-Adenosyl-L-homocysteine + Ubiquinol (R12657, EC 2.1.1.64). Catalysed by 2-polyprenyl-6-hydroxyphenyl methylase / 3-demethylubiquinone-9 3-methyltransferase: Pnap_2788.

NAD biosynthesis, tryptophan => quinolinate => NAD (module M00912, partly present)
1. L-Tryptophan <=> L-Formylkynurenine. L-Tryptophan + Oxygen <=> L-Formylkynurenine (R00678, EC 1.13.11.11). Catalysed by tryptophan 2,3-dioxygenase: Pnap_3020.
2. L-Formylkynurenine <=> L-Kynurenine. L-Formylkynurenine + H2O <=> Formate + L-Kynurenine (R01959, EC 3.5.1.9). Catalysed by arylformamidase: Pnap_3018.
3. L-Kynurenine <=> 3-Hydroxy-L-kynurenine. Reaction R01960. No gene is listed for this step.
4. 3-Hydroxy-L-kynurenine <=> 3-Hydroxyanthranilate. 3-Hydroxy-L-kynurenine + H2O <=> 3-Hydroxyanthranilate + L-Alanine (R02668, EC 3.7.1.3). Catalysed by kynureninase: Pnap_3019.
5. 3-Hydroxyanthranilate <=> 2-Amino-3-carboxymuconate semialdehyde. Reaction R02665. No gene is listed for this step.
6. 2-Amino-3-carboxymuconate semialdehyde <=> Quinolinate. Quinolinate + H2O <=> 2-Amino-3-carboxymuconate semialdehyde (R04293). Non-enzymatic.
7. Quinolinate <=> Nicotinate D-ribonucleotide. Nicotinate D-ribonucleotide + Diphosphate + CO2 <=> Quinolinate + 5-Phospho-alpha-D-ribose 1-diphosphate (R03348, EC 2.4.2.19). Catalysed by nicotinate-nucleotide pyrophosphorylase (carboxylating): Pnap_0937, Pnap_4632.
8. Nicotinate D-ribonucleotide <=> Deamino-NAD+. ATP + Nicotinate D-ribonucleotide <=> Diphosphate + Deamino-NAD+ (R03005, EC 2.7.7.1). Catalysed by bifunctional NMN adenylyltransferase/nudix hydrolase: Pnap_3717.
9. Deamino-NAD+ <=> NAD+. ATP + Deamino-NAD+ + L-Glutamine + H2O <=> AMP + Diphosphate + NAD+ + L-Glutamate (R00257, EC 6.3.5.1). Catalysed by NAD+ synthase (glutamine-hydrolysing): Pnap_1709, Pnap_3718.

Thiamine biosynthesis, prokaryotes, AIR (+ DXP/glycine) => TMP/TPP (module M00895, partly present)
1. Sulfur-carrier protein <=> Adenylyl-[sulfur-carrier protein]. Reaction R07459. No gene is listed for this step.
2. Adenylyl-[sulfur-carrier protein] <=> Thiocarboxy-[sulfur-carrier protein]. Reaction R07461. No gene is listed for this step.
3. New starting compound: Glycine <=> Iminoglycine. Glycine + Oxygen <=> Iminoglycine + Hydrogen peroxide (R07463, EC 1.4.3.19). Catalysed by glycine oxidase: Pnap_0020.
4. 1-Deoxy-D-xylulose 5-phosphate + Iminoglycine + Thiocarboxy-[sulfur-carrier protein] <=> 2-[(2R,5Z)-2-Carboxy-4-methylthiazol-5(2H)-ylidene]ethyl phosphate. 1-Deoxy-D-xylulose 5-phosphate + Iminoglycine + Thiocarboxy-[sulfur-carrier protein] <=> 2-[(2R,5Z)-2-Carboxy-4-methylthiazol-5(2H)-ylidene]ethyl phosphate + Sulfur-carrier protein + 2 H2O (R10247, EC 2.8.1.10). Catalysed by thiazole synthase: Pnap_0022.
5. 2-[(2R,5Z)-2-Carboxy-4-methylthiazol-5(2H)-ylidene]ethyl phosphate <=> 2-(2-Carboxy-4-methylthiazol-5-yl)ethyl phosphate. Reaction R09977. No gene is listed for this step.
6. New starting compound: Aminoimidazole ribotide <=> 4-Amino-2-methyl-5-(phosphooxymethyl)pyrimidine. Aminoimidazole ribotide + S-Adenosyl-L-methionine <=> 4-Amino-2-methyl-5-(phosphooxymethyl)pyrimidine + 5'-Deoxyadenosine + L-Methionine + Formate + CO (R03472, EC 4.1.99.17). Catalysed by phosphomethylpyrimidine synthase: Pnap_0019.
7. 4-Amino-2-methyl-5-(phosphooxymethyl)pyrimidine <=> 4-Amino-5-hydroxymethyl-2-methylpyrimidine diphosphate. ATP + 4-Amino-2-methyl-5-(phosphooxymethyl)pyrimidine <=> ADP + 4-Amino-5-hydroxymethyl-2-methylpyrimidine diphosphate (R04509, EC 2.7.4.7). Catalysed by hydroxymethylpyrimidine/phosphomethylpyrimidine kinase: Pnap_2435, Pnap_3356.
8. 4-Amino-5-hydroxymethyl-2-methylpyrimidine diphosphate + 2-(2-Carboxy-4-methylthiazol-5-yl)ethyl phosphate <=> Thiamin monophosphate. 4-Amino-5-hydroxymethyl-2-methylpyrimidine diphosphate + 2-(2-Carboxy-4-methylthiazol-5-yl)ethyl phosphate <=> Thiamin monophosphate + Diphosphate + CO2 (R10712, EC 2.5.1.3). Catalysed by thiamine-phosphate pyrophosphorylase: Pnap_0023.
9. Thiamin monophosphate <=> Thiamin diphosphate. ATP + Thiamin monophosphate <=> ADP + Thiamin diphosphate (R00617, EC 2.7.4.16). Catalysed by thiamine-monophosphate kinase: Pnap_3665.

NAD biosynthesis, aspartate => quinolinate => NAD (module M00115, partly present)
1. L-Aspartate <=> Iminoaspartate. L-Aspartate + Oxygen <=> Iminoaspartate + Hydrogen peroxide (R00481, EC 1.4.3.16). Catalysed by L-aspartate oxidase: Pnap_0956.
2. Iminoaspartate <=> Quinolinate. Quinolinate + 2 H2O + Orthophosphate <=> Iminoaspartate + Glycerone phosphate (R04292, EC 2.5.1.72). Catalysed by quinolinate synthase: Pnap_0938.
3. Quinolinate <=> Nicotinate D-ribonucleotide. Reaction R03348 (Pnap_0937, Pnap_4632), as in step 7 of module M00912.
4. Nicotinate D-ribonucleotide <=> Deamino-NAD+. Reaction R03005 (Pnap_3717), as in step 8 of module M00912.
5. Deamino-NAD+ <=> NAD+. Reaction R00257 (Pnap_1709, Pnap_3718), as in step 9 of module M00912.

Pyridoxal phosphate biosynthesis, erythrose-4P => pyridoxal-P (module M00124, partly present)
1. D-Erythrose 4-phosphate <=> 4-Phospho-D-erythronate. Reaction R01825. No gene is listed for this step.
2. 4-Phospho-D-erythronate <=> 2-Oxo-3-hydroxy-4-phosphobutanoate. Reaction R04210. No gene is listed for this step.
3. 2-Oxo-3-hydroxy-4-phosphobutanoate <=> O-Phospho-4-hydroxy-L-threonine. O-Phospho-4-hydroxy-L-threonine + 2-Oxoglutarate <=> 2-Oxo-3-hydroxy-4-phosphobutanoate + L-Glutamate (R05085, EC 2.6.1.52). Catalysed by phosphoserine aminotransferase: Pnap_2792.
4. O-Phospho-4-hydroxy-L-threonine <=> 2-Amino-3-oxo-4-phosphonooxybutyrate. O-Phospho-4-hydroxy-L-threonine + NAD+ <=> 2-Amino-3-oxo-4-phosphonooxybutyrate + NADH + H+ (R05681, EC 1.1.1.262). Catalysed by 4-hydroxythreonine-4-phosphate dehydrogenase: Pnap_0711.
5. 2-Amino-3-oxo-4-phosphonooxybutyrate <=> 3-Amino-2-oxopropyl phosphate. 2-Amino-3-oxo-4-phosphonooxybutyrate <=> 3-Amino-2-oxopropyl phosphate + CO2 (R07406, EC 1.1.1.262). Catalysed by 4-hydroxythreonine-4-phosphate dehydrogenase: Pnap_0711.
6. 3-Amino-2-oxopropyl phosphate <=> Pyridoxine phosphate. 3-Amino-2-oxopropyl phosphate + 1-Deoxy-D-xylulose 5-phosphate <=> Pyridoxine phosphate + Orthophosphate + 2 H2O (R05838, EC 2.6.99.2). Catalysed by pyridoxine 5-phosphate synthase: Pnap_3058.
7. Pyridoxine phosphate <=> Pyridoxal phosphate. Pyridoxine phosphate + Oxygen <=> Hydrogen peroxide + Pyridoxal phosphate (R00278, EC 1.4.3.5). Catalysed by pyridoxamine 5'-phosphate oxidase: Pnap_2989.

Methylcitrate cycle (module M00982, partly present)
1. Oxaloacetate + Propanoyl-CoA <=> 2-Methylcitrate. Reaction R00931. No gene is listed for this step.
2. 2-Methylcitrate <=> 2-Methyl-trans-aconitate. Reaction R11263. No gene is listed for this step.
3. 2-Methyl-trans-aconitate <=> (Z)-But-2-ene-1,2,3-tricarboxylate. Reaction R11264. No gene is listed for this step.
4. (Z)-But-2-ene-1,2,3-tricarboxylate <=> (2S,3R)-3-Hydroxybutane-1,2,3-tricarboxylate. (2S,3R)-3-Hydroxybutane-1,2,3-tricarboxylate <=> (Z)-But-2-ene-1,2,3-tricarboxylate + H2O (R04425, EC 4.2.1.99). Catalysed by aconitate hydratase 2 / 2-methylisocitrate dehydratase: Pnap_3027; aconitate hydratase A / 2-methylisocitrate dehydratase: Pnap_3024.
5. (2S,3R)-3-Hydroxybutane-1,2,3-tricarboxylate <=> Succinate. (2S,3R)-3-Hydroxybutane-1,2,3-tricarboxylate <=> Pyruvate + Succinate (R00409, EC 4.1.3.30). Catalysed by isocitrate/methylisocitrate lyase: Pnap_2855.
6. Succinate <=> Fumarate. Reaction R02164 (Pnap_3034, Pnap_3035, Pnap_3032, Pnap_3033), as in step 8 of module M00009.
7. Fumarate <=> (S)-Malate. Reaction R01082 (Pnap_2883, Pnap_2882), as in step 9 of module M00009.
8. (S)-Malate <=> Oxaloacetate. Reaction R00342 (Pnap_3030), as in step 10 of module M00009.

Tyrosine degradation, tyrosine => homogentisate (module M00044, partly present)
1. L-Tyrosine <=> 3-(4-Hydroxyphenyl)pyruvate. Reaction R00734 (Pnap_0697, Pnap_2147, Pnap_1562), as in step 3 of module M00025.
2. 3-(4-Hydroxyphenyl)pyruvate <=> Homogentisate. 3-(4-Hydroxyphenyl)pyruvate + Oxygen <=> Homogentisate + CO2 (R02521, EC 1.13.11.27). Catalysed by 4-hydroxyphenylpyruvate dioxygenase: Pnap_1120, Pnap_1655.
3. Homogentisate <=> 4-Maleylacetoacetate. Reaction R02519. No gene is listed for this step.
4. 4-Maleylacetoacetate <=> 4-Fumarylacetoacetate (R03181, EC 5.2.1.2). Catalysed by maleylacetoacetate isomerase: Pnap_2452, Pnap_2807.
5. 4-Fumarylacetoacetate <=> Acetoacetate + Fumarate. Acetoacetate + Fumarate <=> 4-Fumarylacetoacetate + H2O (R01364, EC 3.7.1.2). Catalysed by fumarylacetoacetase: Pnap_1118; fumarylacetoacetate (FAA) hydrolase: Pnap_0302.

Biotin biosynthesis, pimeloyl-ACP/CoA => biotin (module M00123, partly present)
1. Pimeloyl-[acyl-carrier protein] <=> 8-Amino-7-oxononanoate. Pimeloyl-[acyl-carrier protein] + L-Alanine <=> 8-Amino-7-oxononanoate + Acyl-carrier protein + CO2 (R10124, EC 2.3.1.47). Catalysed by 8-amino-7-oxononanoate synthase: Pnap_4032.
2. New starting compound: Pimeloyl-CoA <=> 8-Amino-7-oxononanoate. Pimeloyl-CoA + L-Alanine <=> 8-Amino-7-oxononanoate + CoA + CO2 (R03210, EC 2.3.1.47). Catalysed by 8-amino-7-oxononanoate synthase: Pnap_4032.
3. 8-Amino-7-oxononanoate <=> 7,8-Diaminononanoate. Reaction R03231. No gene is listed for this step.
4. 7,8-Diaminononanoate <=> Dethiobiotin. ATP + 7,8-Diaminononanoate + CO2 <=> ADP + Orthophosphate + Dethiobiotin (R03182, EC 6.3.3.3). Catalysed by dethiobiotin synthetase: Pnap_4031.
5. Dethiobiotin <=> Biotin. Dethiobiotin + Sulfur donor + 2 S-Adenosyl-L-methionine + 2 e- + 2 H+ <=> Biotin + 2 L-Methionine + 2 5'-Deoxyadenosine (R01078, EC 2.8.1.6). Catalysed by biotin synthase: Pnap_4030.

Denitrification, nitrate => nitrogen (module M00529, partly present)
1. Nitrate <=> Nitrite. Reaction R00798 (Pnap_3761, Pnap_3760, Pnap_1404, Pnap_3758), as in step 1 of module M00531.
2. Nitrite <=> Nitric oxide. Nitric oxide + H2O + Ferricytochrome c <=> Nitrite + Ferrocytochrome c + H+ (R00783, EC 1.7.2.1). Catalysed by nitrite reductase (NO-forming): Pnap_1326. Alternatively: Nitric oxide + H2O + Oxidized azurin <=> Nitrite + Reduced azurin + H+ (R00785, EC 1.7.2.1). Catalysed by nitrite reductase (NO-forming): Pnap_1326.
3. Nitric oxide <=> Nitrous oxide. 2 Nitric oxide + 2 Ferrocytochrome c + 2 H+ <=> Nitrous oxide + 2 Ferricytochrome c + H2O (R00294, EC 1.7.2.5). Catalysed by nitric oxide reductase subunit B: Pnap_1328.
4. Nitrous oxide <=> Nitrogen. Reaction R02804. No gene is listed for this step.

Semi-phosphorylative Entner-Doudoroff pathway, gluconate => glycerate-3P (module M00308, partly present)
1. D-Gluconic acid <=> 2-Dehydro-3-deoxy-D-gluconate. Reaction R01538. No gene is listed for this step.
2. 2-Dehydro-3-deoxy-D-gluconate <=> 2-Dehydro-3-deoxy-6-phospho-D-gluconate. ATP + 2-Dehydro-3-deoxy-D-gluconate <=> ADP + 2-Dehydro-3-deoxy-6-phospho-D-gluconate (R01541, EC 2.7.1.45). Catalysed by 2-dehydro-3-deoxygluconokinase: Pnap_1486.
3. 2-Dehydro-3-deoxy-6-phospho-D-gluconate <=> D-Glyceraldehyde 3-phosphate + Pyruvate (R05605, EC 4.1.2.14). Catalysed by 2-dehydro-3-deoxyphosphogluconate aldolase / (4S)-4-hydroxy-2-oxoglutarate aldolase: Pnap_2985.
4. D-Glyceraldehyde 3-phosphate <=> 3-Phospho-D-glyceroyl phosphate. Reaction R01061 (Pnap_1986, Pnap_4055), as in step 3 of module M00165.
5. 3-Phospho-D-glyceroyl phosphate <=> 3-Phospho-D-glycerate. Reaction R01512 (Pnap_1987, Pnap_3874), as in step 2 of module M00165.

UDP-ManNAc3NAcA biosynthesis, UDP-GlcNAc => UDP-ManNAc3NAcA (module M01035, partly present)
1. UDP-N-acetyl-alpha-D-glucosamine <=> UDP-N-acetyl-2-amino-2-deoxy-D-glucuronate. UDP-N-acetyl-alpha-D-glucosamine + 2 NAD+ + H2O <=> UDP-N-acetyl-2-amino-2-deoxy-D-glucuronate + 2 NADH + 2 H+ (R00421, EC 1.1.1.136). Catalysed by UDP-N-acetyl-D-glucosamine/UDP-N-acetyl-D-galactosamine dehydrogenase: Pnap_3130.
2. UDP-N-acetyl-2-amino-2-deoxy-D-glucuronate <=> UDP-2-acetamido-2-deoxy-alpha-D-ribo-hex-3-uluronate. UDP-N-acetyl-2-amino-2-deoxy-D-glucuronate + NAD+ <=> UDP-2-acetamido-2-deoxy-alpha-D-ribo-hex-3-uluronate + NADH + H+ (R10140, EC 1.1.1.335). Catalysed by UDP-N-acetyl-2-amino-2-deoxyglucuronate dehydrogenase: Pnap_3129.
3. UDP-2-acetamido-2-deoxy-alpha-D-ribo-hex-3-uluronate <=> UDP-2-acetamido-3-amino-2,3-dideoxy-alpha-D-glucuronate. UDP-2-acetamido-2-deoxy-alpha-D-ribo-hex-3-uluronate + L-Glutamate <=> UDP-2-acetamido-3-amino-2,3-dideoxy-alpha-D-glucuronate + 2-Oxoglutarate (R10141, EC 2.6.1.98). Catalysed by UDP-2-acetamido-2-deoxy-ribo-hexuluronate aminotransferase: Pnap_3126.
4. UDP-2-acetamido-3-amino-2,3-dideoxy-alpha-D-glucuronate <=> UDP-2,3-diacetamido-2,3-dideoxy-alpha-D-glucuronate. Acetyl-CoA + UDP-2-acetamido-3-amino-2,3-dideoxy-alpha-D-glucuronate <=> CoA + UDP-2,3-diacetamido-2,3-dideoxy-alpha-D-glucuronate (R10100, EC 2.3.1.201). Catalysed by UDP-2-acetamido-3-amino-2,3-dideoxy-glucuronate N-acetyltransferase: Pnap_3128.
5. UDP-2,3-diacetamido-2,3-dideoxy-alpha-D-glucuronate <=> UDP-2,3-diacetamido-2,3-dideoxy-alpha-D-mannuronate. Reaction R09600. No gene is listed for this step.

GABA (gamma-Aminobutyrate) shunt (module M00027, partly present)
1. L-Glutamate <=> 4-Aminobutanoate. Reaction R00261. No gene is listed for this step.
2. 4-Aminobutanoate <=> Succinate semialdehyde. 4-Aminobutanoate + 2-Oxoglutarate <=> Succinate semialdehyde + L-Glutamate (R01648, EC 2.6.1.19). Catalysed by 4-aminobutyrate aminotransferase / (S)-3-amino-2-methylpropionate transaminase / 5-aminovalerate transaminase: Pnap_2630.
3. Succinate semialdehyde <=> Succinate. Succinate semialdehyde + NAD+ + H2O <=> Succinate + NADH + H+ (R00713, EC 1.2.1.16). Catalysed by succinate-semialdehyde dehydrogenase / glutarate-semialdehyde dehydrogenase: Pnap_0160, Pnap_2636. Alternatively: Succinate semialdehyde + NADP+ + H2O <=> Succinate + NADPH + H+ (R00714, EC 1.2.1.16, 1.2.1.79). Catalysed by succinate-semialdehyde dehydrogenase / glutarate-semialdehyde dehydrogenase: Pnap_0160, Pnap_2636.

Methionine degradation (module M00035, partly present)
1. L-Methionine <=> S-Adenosyl-L-methionine. Orthophosphate + Diphosphate + S-Adenosyl-L-methionine <=> ATP + L-Methionine + H2O (R00177, EC 2.5.1.6). Catalysed by S-adenosylmethionine synthetase: Pnap_0660.
2. S-Adenosyl-L-methionine <=> S-Adenosyl-L-homocysteine. S-Adenosyl-L-methionine + DNA cytosine <=> S-Adenosyl-L-homocysteine + 5-Methylcytosine in DNA (R04858, EC 2.1.1.37). Catalysed by DNA (cytosine-5)-methyltransferase 1: Pnap_4973.
3. S-Adenosyl-L-homocysteine <=> L-Homocysteine. S-Adenosyl-L-homocysteine + H2O <=> Adenosine + L-Homocysteine (R00192, EC 3.13.2.1). Catalysed by adenosylhomocysteinase: Pnap_0489.
4. L-Serine + L-Homocysteine <=> L-Cystathionine. Reaction R01290. No gene is listed for this step.

C1-unit interconversion, prokaryotes (module M00140, partly present)
1. Tetrahydrofolate <=> 5,10-Methylenetetrahydrofolate. Reaction R00945 (Pnap_2907), as in step 1 of module M00346.
2. 5,10-Methylenetetrahydrofolate <=> 5,10-Methenyltetrahydrofolate. 5,10-Methylenetetrahydrofolate + NADP+ <=> 5,10-Methenyltetrahydrofolate + NADPH (R01220, EC 1.5.1.5). Catalysed by methylenetetrahydrofolate dehydrogenase (NADP+) / methenyltetrahydrofolate cyclohydrolase: Pnap_1778.
3. 5,10-Methenyltetrahydrofolate <=> 10-Formyltetrahydrofolate. 5,10-Methenyltetrahydrofolate + H2O <=> 10-Formyltetrahydrofolate + H+ (R01655, EC 3.5.4.9). Catalysed by methylenetetrahydrofolate dehydrogenase (NADP+) / methenyltetrahydrofolate cyclohydrolase: Pnap_1778.
4. 10-Formyltetrahydrofolate <=> Tetrahydrofolate. Reaction R00943. No gene is listed for this step.

Isoleucine biosynthesis, pyruvate => 2-oxobutanoate (module M00535, partly present)
1. Pyruvate <=> (R)-2-Methylmalate. Reaction R07399. No gene is listed for this step.
2. (R)-2-Methylmalate <=> 2-Methylmaleate. (R)-2-Methylmalate <=> 2-Methylmaleate + H2O (R03896, EC 4.2.1.35). Catalysed by 3-isopropylmalate/(R)-2-methylmalate dehydratase large subunit: Pnap_3039; 3-isopropylmalate/(R)-2-methylmalate dehydratase small subunit: Pnap_3040.
3. 2-Methylmaleate <=> D-erythro-3-Methylmalate. 2-Methylmaleate + H2O <=> D-erythro-3-Methylmalate (R03898, EC 4.2.1.35). Catalysed by 3-isopropylmalate/(R)-2-methylmalate dehydratase large subunit: Pnap_3039; 3-isopropylmalate/(R)-2-methylmalate dehydratase small subunit: Pnap_3040.
4. D-erythro-3-Methylmalate <=> 2-Oxobutanoate. 2-Oxobutanoate + CO2 + NADH + H+ <=> D-erythro-3-Methylmalate + NAD+ (R00994, EC 1.1.1.85). Catalysed by 3-isopropylmalate dehydrogenase: Pnap_3041.

Thiamine salvage pathway, HMP/HET => TMP (module M00899, partly present)
1. 5-(2-Hydroxyethyl)-4-methylthiazole <=> 4-Methyl-5-(2-phosphooxyethyl)thiazole. Reaction R04448. No gene is listed for this step.
2. New starting compound: 4-Amino-5-hydroxymethyl-2-methylpyrimidine <=> 4-Amino-2-methyl-5-(phosphooxymethyl)pyrimidine. ATP + 4-Amino-5-hydroxymethyl-2-methylpyrimidine <=> ADP + 4-Amino-2-methyl-5-(phosphooxymethyl)pyrimidine (R03471, EC 2.7.1.49). Catalysed by hydroxymethylpyrimidine/phosphomethylpyrimidine kinase: Pnap_2435, Pnap_3356.
3. 4-Amino-2-methyl-5-(phosphooxymethyl)pyrimidine <=> 4-Amino-5-hydroxymethyl-2-methylpyrimidine diphosphate. Reaction R04509 (Pnap_2435, Pnap_3356), as in step 7 of module M00895.
4. 4-Amino-5-hydroxymethyl-2-methylpyrimidine diphosphate + 4-Methyl-5-(2-phosphooxyethyl)thiazole <=> Thiamin monophosphate. 4-Amino-5-hydroxymethyl-2-methylpyrimidine diphosphate + 4-Methyl-5-(2-phosphooxyethyl)thiazole <=> Diphosphate + Thiamin monophosphate (R03223, EC 2.5.1.3). Catalysed by thiamine-phosphate pyrophosphorylase: Pnap_0023.

Dimethylsulfoniopropionate (DMSP) degradation, demethylation pathway, DMSP => methanethiol (module M00990, partly present)
1. S,S-Dimethyl-beta-propiothetin <=> 3-(Methylthio)propanoate. Reaction R10333. No gene is listed for this step.
2. 3-(Methylthio)propanoate <=> 3-(Methylthio)propanoyl-CoA. ATP + 3-(Methylthio)propanoate + CoA <=> AMP + Diphosphate + 3-(Methylthio)propanoyl-CoA (R10820, EC 6.2.1.44). Catalysed by 3-(methylthio)propionyl---CoA ligase: Pnap_1837, Pnap_3282, Pnap_4187.
3. 3-(Methylthio)propanoyl-CoA <=> 3-(Methylthio)acryloyl-CoA. 3-(Methylthio)propanoyl-CoA + Acceptor <=> 3-(Methylthio)acryloyl-CoA + Reduced acceptor (R11130, EC 1.3.99.41). Catalysed by 3-(methylsulfanyl)propanoyl-CoA dehydrogenase: Pnap_1225, Pnap_3285, Pnap_3477.
4. 3-(Methylthio)acryloyl-CoA <=> Methanethiol + Acetaldehyde. 3-(Methylthio)acryloyl-CoA + 2 H2O <=> Acetaldehyde + Methanethiol + CoA + CO2 (R10936, EC 4.2.1.155). Catalysed by (methylthio)acryloyl-CoA hydratase: Pnap_0605.
